# Metabolic pathways - Secundilactobacillus paracollinoides (part 1 of 5)
KEGG pathway lpd01100
Organism: Secundilactobacillus paracollinoides (Prokaryotes > Bacteria > Bacilli > Secundilactobacillus)
Projected from a reference pathway through KEGG orthologs, so not all of it need apply to this organism.
Class: Pathway map

Fatty acid biosynthesis, elongation (module M00083, complete in this genome):
Step 1: Acetyl-[acyl-carrier protein] + Malonyl-[acyl-carrier protein] <=> Acetoacetyl-[acp]. Acetyl-[acyl-carrier protein] + Malonyl-[acyl-carrier protein] <=> Acetoacetyl-[acp] + CO2 + Acyl-carrier protein (R04355, EC 2.3.1.179). Catalysed by 3-oxoacyl-[acyl-carrier-protein] synthase II: AYR62_06875.
Step 2: Acetoacetyl-[acp] <=> (3R)-3-Hydroxybutanoyl-[acyl-carrier protein]. (3R)-3-Hydroxybutanoyl-[acyl-carrier protein] + NADP+ <=> Acetoacetyl-[acp] + NADPH + H+ (R04533, EC 1.1.1.100). Catalysed by 3-oxoacyl-[acyl-carrier protein] reductase: AYR62_06880, AYR62_11670.
Step 3: (3R)-3-Hydroxybutanoyl-[acyl-carrier protein] <=> But-2-enoyl-[acyl-carrier protein]. (3R)-3-Hydroxybutanoyl-[acyl-carrier protein] <=> But-2-enoyl-[acyl-carrier protein] + H2O (R04428, EC 4.2.1.59). Catalysed by 3-hydroxyacyl-[acyl-carrier-protein] dehydratase: AYR62_06865, AYR62_06910.
Step 4: But-2-enoyl-[acyl-carrier protein] <=> Butyryl-[acp]. Butyryl-[acp] + NAD+ <=> But-2-enoyl-[acyl-carrier protein] + NADH + H+ (R04429, EC 1.3.1.9). Catalysed by enoyl-[acyl-carrier protein] reductase I: AYR62_02035; enoyl-[acyl-carrier protein] reductase II: AYR62_06890. Alternatively: Butyryl-[acp] + NADP+ <=> But-2-enoyl-[acyl-carrier protein] + NADPH + H+ (R04430, EC 1.3.1.10). Catalysed by enoyl-[acyl-carrier protein] reductase I: AYR62_02035.
Step 5: Butyryl-[acp] + Malonyl-[acyl-carrier protein] <=> 3-Oxohexanoyl-[acp]. Butyryl-[acp] + Malonyl-[acyl-carrier protein] <=> 3-Oxohexanoyl-[acp] + CO2 + Acyl-carrier protein (R04952, EC 2.3.1.179). Catalysed by 3-oxoacyl-[acyl-carrier-protein] synthase II: AYR62_06875.
Step 6: 3-Oxohexanoyl-[acp] <=> (3R)-3-Hydroxyhexanoyl-[acyl-carrier protein]. (3R)-3-Hydroxyhexanoyl-[acyl-carrier protein] + NADP+ <=> 3-Oxohexanoyl-[acp] + NADPH + H+ (R04953, EC 1.1.1.100). Catalysed by 3-oxoacyl-[acyl-carrier protein] reductase: AYR62_06880, AYR62_11670.
Step 7: (3R)-3-Hydroxyhexanoyl-[acyl-carrier protein] <=> trans-Hex-2-enoyl-[acp]. (3R)-3-Hydroxyhexanoyl-[acyl-carrier protein] <=> trans-Hex-2-enoyl-[acp] + H2O (R04954, EC 4.2.1.59). Catalysed by 3-hydroxyacyl-[acyl-carrier-protein] dehydratase: AYR62_06865, AYR62_06910.
Step 8: trans-Hex-2-enoyl-[acp] <=> Hexanoyl-[acp]. Hexanoyl-[acp] + NAD+ <=> trans-Hex-2-enoyl-[acp] + NADH + H+ (R04955, EC 1.3.1.9). Catalysed by enoyl-[acyl-carrier protein] reductase I: AYR62_02035; enoyl-[acyl-carrier protein] reductase II: AYR62_06890. Alternatively: Hexanoyl-[acp] + NADP+ <=> trans-Hex-2-enoyl-[acp] + NADPH + H+ (R04956, EC 1.3.1.10). Catalysed by enoyl-[acyl-carrier protein] reductase I: AYR62_02035.
Step 9: Hexanoyl-[acp] + Malonyl-[acyl-carrier protein] <=> 3-Oxooctanoyl-[acp]. Hexanoyl-[acp] + Malonyl-[acyl-carrier protein] <=> 3-Oxooctanoyl-[acp] + CO2 + Acyl-carrier protein (R04957, EC 2.3.1.179). Catalysed by 3-oxoacyl-[acyl-carrier-protein] synthase II: AYR62_06875.
Step 10: 3-Oxooctanoyl-[acp] <=> (3R)-3-Hydroxyoctanoyl-[acyl-carrier protein]. (3R)-3-Hydroxyoctanoyl-[acyl-carrier protein] + NADP+ <=> 3-Oxooctanoyl-[acp] + NADPH + H+ (R04536, EC 1.1.1.100). Catalysed by 3-oxoacyl-[acyl-carrier protein] reductase: AYR62_06880, AYR62_11670.
Step 11: (3R)-3-Hydroxyoctanoyl-[acyl-carrier protein] <=> trans-Oct-2-enoyl-[acp]. (3R)-3-Hydroxyoctanoyl-[acyl-carrier protein] <=> trans-Oct-2-enoyl-[acp] + H2O (R04537, EC 4.2.1.59). Catalysed by 3-hydroxyacyl-[acyl-carrier-protein] dehydratase: AYR62_06865, AYR62_06910.
Step 12: trans-Oct-2-enoyl-[acp] <=> Octanoyl-[acp]. Octanoyl-[acp] + NAD+ <=> trans-Oct-2-enoyl-[acp] + NADH + H+ (R04958, EC 1.3.1.9). Catalysed by enoyl-[acyl-carrier protein] reductase I: AYR62_02035; enoyl-[acyl-carrier protein] reductase II: AYR62_06890. Alternatively: Octanoyl-[acp] + NADP+ <=> trans-Oct-2-enoyl-[acp] + NADPH + H+ (R04959, EC 1.3.1.10). Catalysed by enoyl-[acyl-carrier protein] reductase I: AYR62_02035.
Step 13: Octanoyl-[acp] + Malonyl-[acyl-carrier protein] <=> 3-Oxodecanoyl-[acp]. Octanoyl-[acp] + Malonyl-[acyl-carrier protein] <=> 3-Oxodecanoyl-[acp] + CO2 + Acyl-carrier protein (R04960, EC 2.3.1.179). Catalysed by 3-oxoacyl-[acyl-carrier-protein] synthase II: AYR62_06875.
Step 14: 3-Oxodecanoyl-[acp] <=> (3R)-3-Hydroxydecanoyl-[acyl-carrier protein]. (3R)-3-Hydroxydecanoyl-[acyl-carrier protein] + NADP+ <=> 3-Oxodecanoyl-[acp] + NADPH (R04534, EC 1.1.1.100). Catalysed by 3-oxoacyl-[acyl-carrier protein] reductase: AYR62_06880, AYR62_11670.
Step 15: (3R)-3-Hydroxydecanoyl-[acyl-carrier protein] <=> trans-Dec-2-enoyl-[acp]. (3R)-3-Hydroxydecanoyl-[acyl-carrier protein] <=> trans-Dec-2-enoyl-[acp] + H2O (R04535, EC 4.2.1.59). Catalysed by 3-hydroxyacyl-[acyl-carrier-protein] dehydratase: AYR62_06865, AYR62_06910.
Step 16: trans-Dec-2-enoyl-[acp] <=> Decanoyl-[acp]. Decanoyl-[acp] + NAD+ <=> trans-Dec-2-enoyl-[acp] + NADH + H+ (R04961, EC 1.3.1.9). Catalysed by enoyl-[acyl-carrier protein] reductase I: AYR62_02035; enoyl-[acyl-carrier protein] reductase II: AYR62_06890. Alternatively: Decanoyl-[acp] + NADP+ <=> trans-Dec-2-enoyl-[acp] + NADPH + H+ (R04962, EC 1.3.1.10). Catalysed by enoyl-[acyl-carrier protein] reductase I: AYR62_02035.
Step 17: Decanoyl-[acp] + Malonyl-[acyl-carrier protein] <=> 3-Oxododecanoyl-[acp]. Decanoyl-[acp] + Malonyl-[acyl-carrier protein] <=> 3-Oxododecanoyl-[acp] + CO2 + Acyl-carrier protein (R04963, EC 2.3.1.179). Catalysed by 3-oxoacyl-[acyl-carrier-protein] synthase II: AYR62_06875.
Step 18: 3-Oxododecanoyl-[acp] <=> (3R)-3-Hydroxydodecanoyl-[acyl-carrier protein]. (3R)-3-Hydroxydodecanoyl-[acyl-carrier protein] + NADP+ <=> 3-Oxododecanoyl-[acp] + NADPH + H+ (R04964, EC 1.1.1.100). Catalysed by 3-oxoacyl-[acyl-carrier protein] reductase: AYR62_06880, AYR62_11670.
Step 19: (3R)-3-Hydroxydodecanoyl-[acyl-carrier protein] <=> trans-Dodec-2-enoyl-[acp]. (3R)-3-Hydroxydodecanoyl-[acyl-carrier protein] <=> trans-Dodec-2-enoyl-[acp] + H2O (R04965, EC 4.2.1.59). Catalysed by 3-hydroxyacyl-[acyl-carrier-protein] dehydratase: AYR62_06865, AYR62_06910.
Step 20: trans-Dodec-2-enoyl-[acp] <=> Dodecanoyl-[acyl-carrier protein]. Dodecanoyl-[acyl-carrier protein] + NAD+ <=> trans-Dodec-2-enoyl-[acp] + NADH + H+ (R04724, EC 1.3.1.9). Catalysed by enoyl-[acyl-carrier protein] reductase I: AYR62_02035; enoyl-[acyl-carrier protein] reductase II: AYR62_06890. Alternatively: Dodecanoyl-[acyl-carrier protein] + NADP+ <=> trans-Dodec-2-enoyl-[acp] + NADPH + H+ (R04725, EC 1.3.1.10). Catalysed by enoyl-[acyl-carrier protein] reductase I: AYR62_02035.
Step 21: Dodecanoyl-[acyl-carrier protein] + Malonyl-[acyl-carrier protein] <=> 3-Oxotetradecanoyl-[acp]. Dodecanoyl-[acyl-carrier protein] + Malonyl-[acyl-carrier protein] <=> 3-Oxotetradecanoyl-[acp] + CO2 + Acyl-carrier protein (R04726, EC 2.3.1.179). Catalysed by 3-oxoacyl-[acyl-carrier-protein] synthase II: AYR62_06875.
Step 22: 3-Oxotetradecanoyl-[acp] <=> (3R)-3-Hydroxytetradecanoyl-[acyl-carrier protein]. (3R)-3-Hydroxytetradecanoyl-[acyl-carrier protein] + NADP+ <=> 3-Oxotetradecanoyl-[acp] + NADPH + H+ (R04566, EC 1.1.1.100). Catalysed by 3-oxoacyl-[acyl-carrier protein] reductase: AYR62_06880, AYR62_11670.
Step 23: (3R)-3-Hydroxytetradecanoyl-[acyl-carrier protein] <=> trans-Tetradec-2-enoyl-[acp]. (3R)-3-Hydroxytetradecanoyl-[acyl-carrier protein] <=> trans-Tetradec-2-enoyl-[acp] + H2O (R04568, EC 4.2.1.59). Catalysed by 3-hydroxyacyl-[acyl-carrier-protein] dehydratase: AYR62_06865, AYR62_06910.
Step 24: trans-Tetradec-2-enoyl-[acp] <=> Tetradecanoyl-[acp]. Tetradecanoyl-[acp] + NAD+ <=> trans-Tetradec-2-enoyl-[acp] + NADH + H+ (R04966, EC 1.3.1.9). Catalysed by enoyl-[acyl-carrier protein] reductase I: AYR62_02035; enoyl-[acyl-carrier protein] reductase II: AYR62_06890. Alternatively: Tetradecanoyl-[acp] + NADP+ <=> trans-Tetradec-2-enoyl-[acp] + NADPH + H+ (R04967, EC 1.3.1.10). Catalysed by enoyl-[acyl-carrier protein] reductase I: AYR62_02035.
Step 25: Tetradecanoyl-[acp] + Malonyl-[acyl-carrier protein] <=> 3-Oxohexadecanoyl-[acp]. Tetradecanoyl-[acp] + Malonyl-[acyl-carrier protein] <=> 3-Oxohexadecanoyl-[acp] + CO2 + Acyl-carrier protein (R04968, EC 2.3.1.179). Catalysed by 3-oxoacyl-[acyl-carrier-protein] synthase II: AYR62_06875.
Step 26: 3-Oxohexadecanoyl-[acp] <=> (3R)-3-Hydroxypalmitoyl-[acyl-carrier protein]. (3R)-3-Hydroxypalmitoyl-[acyl-carrier protein] + NADP+ <=> 3-Oxohexadecanoyl-[acp] + NADPH + H+ (R04543, EC 1.1.1.100). Catalysed by 3-oxoacyl-[acyl-carrier protein] reductase: AYR62_06880, AYR62_11670.
Step 27: (3R)-3-Hydroxypalmitoyl-[acyl-carrier protein] <=> trans-Hexadec-2-enoyl-[acp]. (3R)-3-Hydroxypalmitoyl-[acyl-carrier protein] <=> trans-Hexadec-2-enoyl-[acp] + H2O (R04544, EC 4.2.1.59). Catalysed by 3-hydroxyacyl-[acyl-carrier-protein] dehydratase: AYR62_06865, AYR62_06910.
Step 28: trans-Hexadec-2-enoyl-[acp] <=> Hexadecanoyl-[acp]. Hexadecanoyl-[acp] + NAD+ <=> trans-Hexadec-2-enoyl-[acp] + NADH + H+ (R04969, EC 1.3.1.9). Catalysed by enoyl-[acyl-carrier protein] reductase I: AYR62_02035; enoyl-[acyl-carrier protein] reductase II: AYR62_06890. Alternatively: Hexadecanoyl-[acp] + NADP+ <=> trans-Hexadec-2-enoyl-[acp] + NADPH + H+ (R04970, EC 1.3.1.10). Catalysed by enoyl-[acyl-carrier protein] reductase I: AYR62_02035.

Cobalamin biosynthesis, anaerobic, uroporphyrinogen III => sirohydrochlorin => cobyrinate a,c-diamide (module M00924, complete in this genome):
Step 1: Uroporphyrinogen III <=> Precorrin 2. 2 S-Adenosyl-L-methionine + Uroporphyrinogen III <=> 2 S-Adenosyl-L-homocysteine + Precorrin 2 (R03194, EC 2.1.1.107). Catalysed by uroporphyrinogen III methyltransferase / synthase: AYR62_10320.
Step 2: Precorrin 2 <=> Sirohydrochlorin. Precorrin 2 + NAD+ <=> Sirohydrochlorin + NADH + H+ (R03947, EC 1.3.1.76). Catalysed by precorrin-2 dehydrogenase: AYR62_10300.
Step 3: Sirohydrochlorin <=> Cobalt-sirohydrochlorin. Sirohydrochlorin + Cobalt ion <=> Cobalt-sirohydrochlorin + 2 H+ (R05807, EC 4.99.1.3). Catalysed by sirohydrochlorin cobaltochelatase: AYR62_10315.
Step 4: Cobalt-sirohydrochlorin <=> Cobalt-factor III. Cobalt-sirohydrochlorin + S-Adenosyl-L-methionine <=> Cobalt-factor III + S-Adenosyl-L-homocysteine (R05808, EC 2.1.1.151). Catalysed by precorrin-2/cobalt-factor-2 C20-methyltransferase: AYR62_10310.
Step 5: Cobalt-factor III <=> Cobalt-precorrin 4. S-Adenosyl-L-methionine + Cobalt-factor III + Reduced acceptor <=> S-Adenosyl-L-homocysteine + Cobalt-precorrin 4 + Acceptor (R11580, EC 2.1.1.272). Catalysed by precorrin-3B C17-methyltransferase / cobalt-factor III methyltransferase: cbiH (AYR62_10330).
Step 6: Cobalt-precorrin 4 <=> Cobalt-precorrin 5A. Cobalt-precorrin 4 + S-Adenosyl-L-methionine <=> Cobalt-precorrin 5A + S-Adenosyl-L-homocysteine (R05810, EC 2.1.1.271). Catalysed by precorrin-4/cobalt-precorrin-4 C11-methyltransferase: cbiF (AYR62_10340).
Step 7: Cobalt-precorrin 5A <=> Cobalt-precorrin 5B. Cobalt-precorrin 5A + H2O <=> Cobalt-precorrin 5B + Acetaldehyde (R07772, EC 3.7.1.12). Catalysed by cobalt-precorrin 5A hydrolase: AYR62_10335.
Step 8: Cobalt-precorrin 5B <=> Cobalt-precorrin 6. Cobalt-precorrin 5B + S-Adenosyl-L-methionine <=> Cobalt-precorrin 6 + S-Adenosyl-L-homocysteine (R07773, EC 2.1.1.195). Catalysed by cobalt-precorrin-5B (C1)-methyltransferase: AYR62_10355.
Step 9: Cobalt-precorrin 6 <=> Cobalt-dihydro-precorrin 6. Cobalt-precorrin 6 + NADH + H+ <=> Cobalt-dihydro-precorrin 6 + NAD+ (R05812, EC 1.3.1.106). Catalysed by precorrin-6A/cobalt-precorrin-6A reductase: AYR62_10325.
Step 10: Cobalt-dihydro-precorrin 6 <=> Cobalt-precorrin 7. Cobalt-dihydro-precorrin 6 + S-Adenosyl-L-methionine <=> Cobalt-precorrin 7 + S-Adenosyl-L-homocysteine + CO2 (R07774, EC 2.1.1.196). Catalysed by cobalt-precorrin-6B (C15)-methyltransferase: AYR62_10345.
Step 11: Cobalt-precorrin 7 <=> Cobalt-precorrin 8. Cobalt-precorrin 7 + S-Adenosyl-L-methionine <=> Cobalt-precorrin 8 + S-Adenosyl-L-homocysteine (R07775, EC 2.1.1.289). Catalysed by cobalt-precorrin-7 (C5)-methyltransferase: AYR62_10350.
Step 12: Cobalt-precorrin 8 <=> Cobyrinate (R05814, EC 5.4.99.60). Catalysed by precorrin-8X/cobalt-precorrin-8 methylmutase: cbiC (AYR62_10360).
Step 13: Cobyrinate <=> Cob(II)yrinate a,c diamide. Cobyrinate + 2 L-Glutamine + 2 ATP + 2 H2O <=> Cob(II)yrinate a,c diamide + 2 L-Glutamate + 2 ADP + 2 Orthophosphate (R05815, EC 6.3.5.11). Catalysed by cobyrinic acid a,c-diamide synthase: AYR62_10370.

Pentose phosphate pathway (Pentose phosphate cycle) (module M00004, complete in this genome):
Step 1: beta-D-Glucose 6-phosphate <=> D-Glucono-1,5-lactone 6-phosphate. beta-D-Glucose 6-phosphate + NADP+ <=> D-Glucono-1,5-lactone 6-phosphate + NADPH + H+ (R02736, EC 1.1.1.363, 1.1.1.49). Catalysed by glucose-6-phosphate 1-dehydrogenase: AYR62_14550. Alternatively: beta-D-Glucose 6-phosphate + NAD+ <=> D-Glucono-1,5-lactone 6-phosphate + NADH + H+ (R10907, EC 1.1.1.363). Catalysed by glucose-6-phosphate 1-dehydrogenase: AYR62_14550.
Step 2: D-Glucono-1,5-lactone 6-phosphate <=> 6-Phospho-D-gluconate. D-Glucono-1,5-lactone 6-phosphate + H2O <=> 6-Phospho-D-gluconate (R02035, EC 3.1.1.31). Catalysed by 6-phosphogluconolactonase: AYR62_09565.
Step 3: 6-Phospho-D-gluconate <=> D-Ribulose 5-phosphate. 6-Phospho-D-gluconate + NADP+ <=> D-Ribulose 5-phosphate + CO2 + NADPH + H+ (R01528, EC 1.1.1.44). Catalysed by 6-phosphogluconate dehydrogenase: AYR62_02140, AYR62_14520. Alternatively: 6-Phospho-D-gluconate + NAD+ <=> D-Ribulose 5-phosphate + CO2 + NADH + H+ (R10221, EC 1.1.1.343). Catalysed by 6-phosphogluconate dehydrogenase: AYR62_02140, AYR62_14520.
Step 4: D-Ribulose 5-phosphate <=> D-Xylulose 5-phosphate (R01529, EC 5.1.3.1). Catalysed by ribulose-phosphate 3-epimerase: AYR62_06725.
Step 5: From the product of step 3: D-Ribulose 5-phosphate <=> D-Ribose 5-phosphate. D-Ribose 5-phosphate <=> D-Ribulose 5-phosphate (R01056, EC 5.3.1.6). Catalysed by ribose 5-phosphate isomerase A: AYR62_01250, AYR62_15580.
Step 6: D-Ribose 5-phosphate + D-Xylulose 5-phosphate <=> Sedoheptulose 7-phosphate + D-Glyceraldehyde 3-phosphate. Sedoheptulose 7-phosphate + D-Glyceraldehyde 3-phosphate <=> D-Ribose 5-phosphate + D-Xylulose 5-phosphate (R01641, EC 2.2.1.1). Catalysed by transketolase: AYR62_13380.
Step 7: Sedoheptulose 7-phosphate + D-Glyceraldehyde 3-phosphate <=> D-Erythrose 4-phosphate + D-Fructose 6-phosphate (R08575, EC 2.2.1.2). Catalysed by transaldolase: AYR62_11525.
Step 8: D-Erythrose 4-phosphate + D-Xylulose 5-phosphate <=> D-Fructose 6-phosphate + D-Glyceraldehyde 3-phosphate. D-Fructose 6-phosphate + D-Glyceraldehyde 3-phosphate <=> D-Erythrose 4-phosphate + D-Xylulose 5-phosphate (R01067, EC 2.2.1.1). Catalysed by transketolase: AYR62_13380.
Step 9: D-Fructose 6-phosphate <=> alpha-D-Glucose 6-phosphate. alpha-D-Glucose 6-phosphate <=> D-Fructose 6-phosphate (R13199, EC 5.3.1.9). Catalysed by glucose-6-phosphate isomerase: pgi (AYR62_03720).
Step 10: alpha-D-Glucose 6-phosphate <=> beta-D-Glucose 6-phosphate (R02739, EC 5.3.1.9). Catalysed by glucose-6-phosphate isomerase: pgi.

Histidine biosynthesis, PRPP => histidine (module M00026, complete in this genome):
Step 1: 5-Phospho-alpha-D-ribose 1-diphosphate <=> 1-(5-Phospho-D-ribosyl)-ATP. 1-(5-Phospho-D-ribosyl)-ATP + Diphosphate <=> ATP + 5-Phospho-alpha-D-ribose 1-diphosphate (R01071, EC 2.4.2.17). Catalysed by ATP phosphoribosyltransferase: AYR62_10690; ATP phosphoribosyltransferase regulatory subunit: AYR62_10695.
Step 2: 1-(5-Phospho-D-ribosyl)-ATP <=> Phosphoribosyl-AMP. 1-(5-Phospho-D-ribosyl)-ATP + H2O <=> Phosphoribosyl-AMP + Diphosphate (R04035, EC 3.6.1.31). Catalysed by phosphoribosyl-ATP pyrophosphohydrolase: AYR62_10655.
Step 3: Phosphoribosyl-AMP <=> 5-(5-Phospho-D-ribosylaminoformimino)-1-(5-phosphoribosyl)-imidazole-4-carboxamide. Phosphoribosyl-AMP + H2O <=> 5-(5-Phospho-D-ribosylaminoformimino)-1-(5-phosphoribosyl)-imidazole-4-carboxamide (R04037, EC 3.5.4.19). Catalysed by phosphoribosyl-AMP cyclohydrolase: AYR62_10660.
Step 4: 5-(5-Phospho-D-ribosylaminoformimino)-1-(5-phosphoribosyl)-imidazole-4-carboxamide <=> N-(5'-Phospho-D-1'-ribulosylformimino)-5-amino-1-(5''-phospho-D-ribosyl)-4-imidazolecarboxamide (R04640, EC 5.3.1.16). Catalysed by phosphoribosylformimino-5-aminoimidazole carboxamide ribotide isomerase: AYR62_10670.
Step 5: N-(5'-Phospho-D-1'-ribulosylformimino)-5-amino-1-(5''-phospho-D-ribosyl)-4-imidazolecarboxamide <=> D-erythro-1-(Imidazol-4-yl)glycerol 3-phosphate. N-(5'-Phospho-D-1'-ribulosylformimino)-5-amino-1-(5''-phospho-D-ribosyl)-4-imidazolecarboxamide + L-Glutamine <=> D-erythro-1-(Imidazol-4-yl)glycerol 3-phosphate + 1-(5'-Phosphoribosyl)-5-amino-4-imidazolecarboxamide + L-Glutamate (R04558, EC 4.3.2.10). Catalysed by imidazole glycerol-phosphate synthase subunit HisF: AYR62_10665; imidazole glycerol-phosphate synthase subunit HisH: hisH (AYR62_10675).
Step 6: D-erythro-1-(Imidazol-4-yl)glycerol 3-phosphate <=> 3-(Imidazol-4-yl)-2-oxopropyl phosphate. D-erythro-1-(Imidazol-4-yl)glycerol 3-phosphate <=> 3-(Imidazol-4-yl)-2-oxopropyl phosphate + H2O (R03457, EC 4.2.1.19). Catalysed by imidazoleglycerol-phosphate dehydratase: hisB (AYR62_10680).
Step 7: 3-(Imidazol-4-yl)-2-oxopropyl phosphate <=> L-Histidinol phosphate. L-Histidinol phosphate + 2-Oxoglutarate <=> 3-(Imidazol-4-yl)-2-oxopropyl phosphate + L-Glutamate (R03243, EC 2.6.1.9). Catalysed by histidinol-phosphate aminotransferase: AYR62_10650.
Step 8: L-Histidinol phosphate <=> L-Histidinol. L-Histidinol phosphate + H2O <=> L-Histidinol + Orthophosphate (R03013, EC 3.1.3.15). Catalysed by histidinol-phosphatase (PHP family): AYR62_10700.
Step 9: L-Histidinol <=> L-Histidinal. L-Histidinol + NAD+ <=> L-Histidinal + NADH + H+ (R03012, EC 1.1.1.23). Catalysed by histidinol dehydrogenase: AYR62_10685.
Step 10: L-Histidinal <=> L-Histidine. L-Histidinal + H2O + NAD+ <=> L-Histidine + NADH + H+ (R01163, EC 1.1.1.23). Catalysed by histidinol dehydrogenase: AYR62_10685.

Lysine biosynthesis, acetyl-DAP pathway, aspartate => lysine (module M00525, complete in this genome):
Step 1: L-Aspartate <=> 4-Phospho-L-aspartate. ATP + L-Aspartate <=> ADP + 4-Phospho-L-aspartate (R00480, EC 2.7.2.4). Catalysed by aspartate kinase: AYR62_04065, AYR62_10010.
Step 2: 4-Phospho-L-aspartate <=> L-Aspartate 4-semialdehyde. L-Aspartate 4-semialdehyde + Orthophosphate + NADP+ <=> 4-Phospho-L-aspartate + NADPH + H+ (R02291, EC 1.2.1.11). Catalysed by aspartate-semialdehyde dehydrogenase: AYR62_09975.
Step 3: L-Aspartate 4-semialdehyde <=> (2S,4S)-4-Hydroxy-2,3,4,5-tetrahydrodipicolinate. L-Aspartate 4-semialdehyde + Pyruvate <=> (2S,4S)-4-Hydroxy-2,3,4,5-tetrahydrodipicolinate + H2O (R10147, EC 4.3.3.7). Catalysed by 4-hydroxy-tetrahydrodipicolinate synthase: AYR62_09990.
Step 4: (2S,4S)-4-Hydroxy-2,3,4,5-tetrahydrodipicolinate <=> 2,3,4,5-Tetrahydrodipicolinate. 2,3,4,5-Tetrahydrodipicolinate + NAD+ + H2O <=> (2S,4S)-4-Hydroxy-2,3,4,5-tetrahydrodipicolinate + NADH + H+ (R04198, EC 1.17.1.8). Catalysed by 4-hydroxy-tetrahydrodipicolinate reductase: AYR62_09985. Alternatively: 2,3,4,5-Tetrahydrodipicolinate + NADP+ + H2O <=> (2S,4S)-4-Hydroxy-2,3,4,5-tetrahydrodipicolinate + NADPH + H+ (R04199, EC 1.17.1.8). Catalysed by 4-hydroxy-tetrahydrodipicolinate reductase: AYR62_09985.
Step 5: 2,3,4,5-Tetrahydrodipicolinate <=> N-Acetyl-L-2-amino-6-oxopimelate. 2,3,4,5-Tetrahydrodipicolinate + Acetyl-CoA + H2O <=> N-Acetyl-L-2-amino-6-oxopimelate + CoA (R04364, EC 2.3.1.89). Catalysed by tetrahydrodipicolinate N-acetyltransferase: AYR62_10000.
Step 6: N-Acetyl-L-2-amino-6-oxopimelate <=> N6-Acetyl-LL-2,6-diaminoheptanedioate. N6-Acetyl-LL-2,6-diaminoheptanedioate + 2-Oxoglutarate <=> N-Acetyl-L-2-amino-6-oxopimelate + L-Glutamate (R04467, EC 2.6.1.-). Catalysed by aminotransferase: AYR62_09980, AYR62_10435, AYR62_10785, AYR62_11660.
Step 7: N6-Acetyl-LL-2,6-diaminoheptanedioate <=> LL-2,6-Diaminoheptanedioate. N6-Acetyl-LL-2,6-diaminoheptanedioate + H2O <=> Acetate + LL-2,6-Diaminoheptanedioate (R02733, EC 3.5.1.47). Catalysed by N-acetyldiaminopimelate deacetylase: AYR62_09995.
Step 8: LL-2,6-Diaminoheptanedioate <=> meso-2,6-Diaminoheptanedioate (R02735, EC 5.1.1.7). Catalysed by diaminopimelate epimerase: AYR62_10015.
Step 9: meso-2,6-Diaminoheptanedioate <=> L-Lysine. meso-2,6-Diaminoheptanedioate <=> L-Lysine + CO2 (R00451, EC 4.1.1.20). Catalysed by diaminopimelate decarboxylase: AYR62_10005.

Cobalamin biosynthesis, cobyrinate a,c-diamide => cobalamin (module M00122, complete in this genome):
Step 1: Cob(II)yrinate a,c diamide <=> Adenosyl cobyrinate a,c diamide. 2 ATP + 2 Cob(II)yrinate a,c diamide + [Reduced NADPH---hemoprotein reductase] <=> 2 Triphosphate + 2 Adenosyl cobyrinate a,c diamide + [Oxidized NADPH---hemoprotein reductase] (R12184, EC 2.5.1.17). Catalysed by cob(I)alamin adenosyltransferase: AYR62_02810, AYR62_10180, AYR62_10385.
Step 2: Adenosyl cobyrinate a,c diamide <=> Adenosyl cobyrinate hexaamide. Adenosyl cobyrinate a,c diamide + 4 L-Glutamine + 4 ATP + 4 H2O <=> Adenosyl cobyrinate hexaamide + 4 L-Glutamate + 4 Orthophosphate + 4 ADP (R05225, EC 6.3.5.10). Catalysed by adenosylcobyric acid synthase: AYR62_10305.
Step 3: Adenosyl cobyrinate hexaamide <=> Adenosyl cobinamide. ATP + Adenosyl cobyrinate hexaamide + (R)-1-Aminopropan-2-ol <=> ADP + Orthophosphate + Adenosyl cobinamide (R07302, EC 6.3.1.10). Catalysed by adenosylcobinamide-phosphate synthase: AYR62_10365.
Step 4: Adenosyl cobinamide <=> Adenosyl cobinamide phosphate. Adenosyl cobinamide + ATP <=> Adenosyl cobinamide phosphate + ADP (R05221, EC 2.7.1.156). Catalysed by adenosylcobinamide kinase / adenosylcobinamide-phosphate guanylyltransferase: AYR62_10270. Alternatively: Adenosyl cobinamide + GTP <=> Adenosyl cobinamide phosphate + GDP (R06558, EC 2.7.1.156). Catalysed by adenosylcobinamide kinase / adenosylcobinamide-phosphate guanylyltransferase: AYR62_10270.
Alternative to steps 3-4: Adenosyl cobyrinate hexaamide <=> Adenosyl cobinamide phosphate. Adenosyl cobyrinate hexaamide + D-1-Aminopropan-2-ol O-phosphate + ATP <=> Adenosyl cobinamide phosphate + ADP + Orthophosphate (R06529, EC 6.3.1.10). Catalysed by adenosylcobinamide-phosphate synthase: AYR62_10365.
Step 5: Adenosyl cobinamide phosphate <=> Adenosine-GDP-cobinamide. Adenosyl cobinamide phosphate + GTP <=> Adenosine-GDP-cobinamide + Diphosphate (R05222, EC 2.7.7.62). Catalysed by adenosylcobinamide kinase / adenosylcobinamide-phosphate guanylyltransferase: AYR62_10270.
Step 6: New starting compound: Dimethylbenzimidazole <=> N1-(5-Phospho-alpha-D-ribosyl)-5,6-dimethylbenzimidazole. Nicotinate D-ribonucleotide + Dimethylbenzimidazole <=> Nicotinate + N1-(5-Phospho-alpha-D-ribosyl)-5,6-dimethylbenzimidazole + H+ (R04148, EC 2.4.2.21). Catalysed by nicotinate-nucleotide--dimethylbenzimidazole phosphoribosyltransferase: AYR62_14515.
Step 7: N1-(5-Phospho-alpha-D-ribosyl)-5,6-dimethylbenzimidazole <=> alpha-Ribazole. N1-(5-Phospho-alpha-D-ribosyl)-5,6-dimethylbenzimidazole + H2O <=> alpha-Ribazole + Orthophosphate (R04594, EC 3.1.3.73). Catalysed by alpha-ribazole phosphatase: AYR62_10260.
Step 8: Adenosine-GDP-cobinamide + alpha-Ribazole <=> Cobamide coenzyme. Cobamide coenzyme + GMP <=> Adenosine-GDP-cobinamide + alpha-Ribazole (R05223, EC 2.7.8.26). Catalysed by adenosylcobinamide-GDP ribazoletransferase: AYR62_10265.

Riboflavin biosynthesis, plants and bacteria, GTP => riboflavin/FMN/FAD (module M00125, complete in this genome):
Step 1: GTP <=> 2,5-Diamino-6-(5-phospho-D-ribosylamino)pyrimidin-4(3H)-one. GTP + 4 H2O <=> Formate + 2,5-Diamino-6-(5-phospho-D-ribosylamino)pyrimidin-4(3H)-one + 2 Orthophosphate (R00425, EC 3.5.4.25). Catalysed by 3,4-dihydroxy 2-butanone 4-phosphate synthase / GTP cyclohydrolase II: AYR62_12840.
Step 2: 2,5-Diamino-6-(5-phospho-D-ribosylamino)pyrimidin-4(3H)-one <=> 5-Amino-6-(5'-phosphoribosylamino)uracil. 2,5-Diamino-6-(5-phospho-D-ribosylamino)pyrimidin-4(3H)-one + H2O <=> 5-Amino-6-(5'-phosphoribosylamino)uracil + Ammonia (R03459, EC 3.5.4.26). Catalysed by diaminohydroxyphosphoribosylaminopyrimidine deaminase / 5-amino-6-(5-phosphoribosylamino)uracil reductase: AYR62_12830.
Step 3: 5-Amino-6-(5'-phosphoribosylamino)uracil <=> 5-Amino-6-(5'-phospho-D-ribitylamino)uracil. 5-Amino-6-(5'-phospho-D-ribitylamino)uracil + NADP+ <=> 5-Amino-6-(5'-phosphoribosylamino)uracil + NADPH + H+ (R03458, EC 1.1.1.193). Catalysed by diaminohydroxyphosphoribosylaminopyrimidine deaminase / 5-amino-6-(5-phosphoribosylamino)uracil reductase: AYR62_12830.
Step 4: 5-Amino-6-(5'-phospho-D-ribitylamino)uracil <=> 5-Amino-6-(1-D-ribitylamino)uracil. 5-Amino-6-(5'-phospho-D-ribitylamino)uracil + H2O <=> 5-Amino-6-(1-D-ribitylamino)uracil + Orthophosphate (R07280, EC 3.1.3.104). Catalysed by 5-amino-6-(5-phospho-D-ribitylamino)uracil phosphatase: AYR62_06575.
Step 5: New starting compound: D-Ribulose 5-phosphate <=> L-3,4-Dihydroxybutan-2-one 4-phosphate. D-Ribulose 5-phosphate <=> L-3,4-Dihydroxybutan-2-one 4-phosphate + Formate (R07281, EC 4.1.99.12). Catalysed by 3,4-dihydroxy 2-butanone 4-phosphate synthase / GTP cyclohydrolase II: AYR62_12840.
Step 6: 5-Amino-6-(1-D-ribitylamino)uracil + L-3,4-Dihydroxybutan-2-one 4-phosphate <=> 6,7-Dimethyl-8-(D-ribityl)lumazine. 5-Amino-6-(1-D-ribitylamino)uracil + L-3,4-Dihydroxybutan-2-one 4-phosphate <=> 6,7-Dimethyl-8-(D-ribityl)lumazine + 2 H2O + Orthophosphate (R04457, EC 2.5.1.78). Catalysed by 6,7-dimethyl-8-ribityllumazine synthase: ribH (AYR62_12845).
Step 7: 6,7-Dimethyl-8-(D-ribityl)lumazine <=> Riboflavin. 2 6,7-Dimethyl-8-(D-ribityl)lumazine <=> Riboflavin + 5-Amino-6-(1-D-ribitylamino)uracil (R00066, EC 2.5.1.9). Catalysed by riboflavin synthase: AYR62_12835.
Step 8: Riboflavin <=> FMN. ATP + Riboflavin <=> ADP + FMN (R00549, EC 2.7.1.26). Catalysed by riboflavin kinase / FMN adenylyltransferase: AYR62_05015.
Step 9: FMN <=> FAD. ATP + FMN <=> Diphosphate + FAD (R00161, EC 2.7.7.2). Catalysed by riboflavin kinase / FMN adenylyltransferase: AYR62_05015.

Menaquinone biosynthesis, chorismate (+ polyprenyl-PP) => menaquinol (module M00116, complete in this genome):
Step 1: Chorismate <=> Isochorismate (R01717, EC 5.4.4.2). Catalysed by menaquinone-specific isochorismate synthase: AYR62_00635.
Step 2: Isochorismate <=> 2-Succinyl-5-enolpyruvyl-6-hydroxy-3-cyclohexene-1-carboxylate. Isochorismate + 2-Oxoglutarate <=> 2-Succinyl-5-enolpyruvyl-6-hydroxy-3-cyclohexene-1-carboxylate + CO2 (R08165, EC 2.2.1.9). Catalysed by 2-succinyl-5-enolpyruvyl-6-hydroxy-3-cyclohexene-1-carboxylate synthase: AYR62_00640.
Step 3: 2-Succinyl-5-enolpyruvyl-6-hydroxy-3-cyclohexene-1-carboxylate <=> (1R,6R)-6-Hydroxy-2-succinylcyclohexa-2,4-diene-1-carboxylate. 2-Succinyl-5-enolpyruvyl-6-hydroxy-3-cyclohexene-1-carboxylate <=> (1R,6R)-6-Hydroxy-2-succinylcyclohexa-2,4-diene-1-carboxylate + Pyruvate (R08166, EC 4.2.99.20). Catalysed by 2-succinyl-6-hydroxy-2,4-cyclohexadiene-1-carboxylate synthase: AYR62_00645.
Step 4: (1R,6R)-6-Hydroxy-2-succinylcyclohexa-2,4-diene-1-carboxylate <=> 2-Succinylbenzoate. 2-Succinylbenzoate + H2O <=> (1R,6R)-6-Hydroxy-2-succinylcyclohexa-2,4-diene-1-carboxylate (R04031, EC 4.2.1.113). Catalysed by o-succinylbenzoate synthase: AYR62_00650.
Step 5: 2-Succinylbenzoate <=> 2-Succinylbenzoyl-CoA. ATP + 2-Succinylbenzoate + CoA <=> AMP + Diphosphate + 2-Succinylbenzoyl-CoA (R04030, EC 6.2.1.26). Catalysed by o-succinylbenzoate---CoA ligase: AYR62_01835.
Step 6: 2-Succinylbenzoyl-CoA <=> 1,4-Dihydroxy-2-naphthoyl-CoA. 2-Succinylbenzoyl-CoA <=> 1,4-Dihydroxy-2-naphthoyl-CoA + H2O (R07263, EC 4.1.3.36). Catalysed by naphthoate synthase: AYR62_01840.
Step 7: 1,4-Dihydroxy-2-naphthoyl-CoA <=> 1,4-Dihydroxy-2-naphthoate. 1,4-Dihydroxy-2-naphthoyl-CoA + H2O <=> 1,4-Dihydroxy-2-naphthoate + CoA (R07262, EC 3.1.2.28). Catalysed by 1,4-dihydroxy-2-naphthoyl-CoA hydrolase: AYR62_01845.
Step 8: 1,4-Dihydroxy-2-naphthoate + all-trans-Polyprenyl diphosphate <=> Demethylmenaquinol. all-trans-Polyprenyl diphosphate + 1,4-Dihydroxy-2-naphthoate <=> Demethylmenaquinol + Diphosphate + CO2 (R10757, EC 2.5.1.74). Catalysed by 1,4-dihydroxy-2-naphthoate polyprenyltransferase: AYR62_08100.
Step 9: Demethylmenaquinol <=> Menaquinol. Demethylmenaquinol + S-Adenosyl-L-methionine <=> Menaquinol + S-Adenosyl-L-homocysteine (R09736, EC 2.1.1.163). Catalysed by demethylmenaquinone methyltransferase / 2-methoxy-6-polyprenyl-1,4-benzoquinol methylase: AYR62_09770.

Methionine biosynthesis, aspartate => homoserine => methionine (module M00017, complete in this genome):
Step 1: L-Aspartate <=> 4-Phospho-L-aspartate. Reaction R00480 (AYR62_04065, AYR62_10010), as in step 1 of module M00525.
Step 2: 4-Phospho-L-aspartate <=> L-Aspartate 4-semialdehyde. Reaction R02291 (AYR62_09975), as in step 2 of module M00525.
Step 3: L-Aspartate 4-semialdehyde <=> L-Homoserine. L-Homoserine + NAD+ <=> L-Aspartate 4-semialdehyde + NADH + H+ (R01773, EC 1.1.1.3). Catalysed by homoserine dehydrogenase: AYR62_08435, AYR62_14200. Alternatively: L-Homoserine + NADP+ <=> L-Aspartate 4-semialdehyde + NADPH + H+ (R01775, EC 1.1.1.3). Catalysed by homoserine dehydrogenase: AYR62_08435, AYR62_14200.
Step 4: L-Homoserine <=> O-Succinyl-L-homoserine. Succinyl-CoA + L-Homoserine <=> CoA + O-Succinyl-L-homoserine (R01777, EC 2.3.1.46). Catalysed by homoserine O-succinyltransferase/O-acetyltransferase: AYR62_09170.
Step 5: O-Succinyl-L-homoserine <=> L-Cystathionine. O-Succinyl-L-homoserine + L-Cysteine <=> L-Cystathionine + Succinate (R03260, EC 2.5.1.48). Catalysed by cystathionine gamma-synthase: AYR62_12295.
Step 6: From the product of step 3: L-Homoserine <=> O-Phospho-L-homoserine. ATP + L-Homoserine <=> ADP + O-Phospho-L-homoserine (R01771, EC 2.7.1.39). Catalysed by homoserine kinase: AYR62_08430.
Step 7: O-Phospho-L-homoserine <=> L-Cystathionine. Reaction R13363. No gene is listed for this step.
Step 8: L-Cystathionine <=> L-Homocysteine. L-Cystathionine + H2O <=> L-Homocysteine + Ammonia + Pyruvate (R01286, EC 4.4.1.13). Catalysed by cysteine-S-conjugate beta-lyase: AYR62_10790, AYR62_11750, AYR62_12290; cysteine-S-conjugate beta-lyase: AYR62_06310.
Step 9: L-Homocysteine <=> L-Methionine. 5-Methyltetrahydropteroyltri-L-glutamate + L-Homocysteine <=> Tetrahydropteroyltri-L-glutamate + L-Methionine (R04405, EC 2.1.1.14). Catalysed by 5-methyltetrahydropteroyltriglutamate--homocysteine methyltransferase: AYR62_11245.

Citrate cycle, first carbon oxidation, oxaloacetate => 2-oxoglutarate (module M00010, complete in this genome):
Step 1: Oxaloacetate + Acetyl-CoA <=> Citrate. Citrate + CoA <=> Acetyl-CoA + H2O + Oxaloacetate (R00351, EC 2.3.3.1). Catalysed by citrate synthase: AYR62_00275.
Step 2: Citrate <=> Isocitrate. Citrate <=> cis-Aconitate + H2O (R01325, EC 4.2.1.3). Catalysed by aconitate hydratase: AYR62_00280. Then: Isocitrate <=> cis-Aconitate + H2O (R01900, EC 4.2.1.3). Catalysed by aconitate hydratase: AYR62_00280. Alternatively: Citrate <=> Isocitrate (R01324, EC 4.2.1.3). Catalysed by aconitate hydratase: AYR62_00280.
Step 3: Isocitrate <=> 2-Oxoglutarate. Isocitrate + NADP+ <=> Oxalosuccinate + NADPH + H+ (R01899, EC 1.1.1.42). Catalysed by isocitrate dehydrogenase: AYR62_00270. Then: Oxalosuccinate <=> 2-Oxoglutarate + CO2 (R00268, EC 1.1.1.42). Catalysed by isocitrate dehydrogenase: AYR62_00270. Alternatively: Isocitrate + NADP+ <=> 2-Oxoglutarate + CO2 + NADPH + H+ (R00267, EC 1.1.1.42). Catalysed by isocitrate dehydrogenase: AYR62_00270.

UDP-MurNAc biosynthesis, Fru-6P => UDP-MurNAc (module M00995, complete in this genome):
Step 1: D-Fructose 6-phosphate <=> D-Glucosamine 6-phosphate. L-Glutamine + D-Fructose 6-phosphate <=> L-Glutamate + D-Glucosamine 6-phosphate (R00768, EC 2.6.1.16). Catalysed by glutamine---fructose-6-phosphate transaminase (isomerizing): AYR62_03550.
Step 2: D-Glucosamine 6-phosphate <=> alpha-D-Glucosamine 1-phosphate. alpha-D-Glucosamine 1-phosphate <=> D-Glucosamine 6-phosphate (R02060, EC 5.4.2.10). Catalysed by phosphoglucosamine mutase: AYR62_03545.
Step 3: alpha-D-Glucosamine 1-phosphate <=> N-Acetyl-alpha-D-glucosamine 1-phosphate. Acetyl-CoA + alpha-D-Glucosamine 1-phosphate <=> CoA + N-Acetyl-alpha-D-glucosamine 1-phosphate (R05332, EC 2.3.1.157). Catalysed by bifunctional UDP-N-acetylglucosamine pyrophosphorylase / glucosamine-1-phosphate N-acetyltransferase: AYR62_02285.
Step 4: N-Acetyl-alpha-D-glucosamine 1-phosphate <=> UDP-N-acetyl-alpha-D-glucosamine. UTP + N-Acetyl-alpha-D-glucosamine 1-phosphate <=> Diphosphate + UDP-N-acetyl-alpha-D-glucosamine (R00416, EC 2.7.7.23). Catalysed by bifunctional UDP-N-acetylglucosamine pyrophosphorylase / glucosamine-1-phosphate N-acetyltransferase: AYR62_02285.
